Lactobacillus fermentum strain HFB3 (Tjmoutinho/Lactobacillus): Riboflavin metabolism
Organism: Limosilactobacillus fermentum
8 reactions and 9 genes.
The model file names no subsystems; reactions are grouped by the subsystem or pathway that their identifiers have in BiGG, VMH, KEGG or MetaCyc, so a group may be only a fragment of its pathway.

1. D-ribulose 5-phosphate formate-lyase (L-3,4-dihydroxybutan-2-one 4-phosphate-forming) (rxn05040_c), EC 4.1.99.12
   D-Ribulose5-phosphate → Formate + H+ + 3-4-dihydroxy-2-butanone4-phosphate  (cytosol)
   Genes: (1613__SBML_DOTSBML_DOT__peg.1211 or 1613__SBML_DOTSBML_DOT__peg.872) and 1613__SBML_DOTSBML_DOT__peg.872

2. 5-amino-6-(D-ribitylamino)uracil butanedionetransferase (rxn03080_c), EC 2.5.1.78
   4--1-D-Ribitylamino-5-aminouracil + 3-4-dihydroxy-2-butanone4-phosphate ⇌ 2 H2O + Phosphate + H+ + 6-7-Dimethyl-8--1-D-ribityllumazine  (cytosol)
   Genes: 1613__SBML_DOTSBML_DOT__peg.873

3. 6,7-Dimethyl-8-(1-D-ribityl)lumazine:6,7-dimethyl-8-(1-D-ribityl)lumazine 2,3-butanediyltransferase (rxn00048_c), EC 2.5.1.9
   H+ + 2 6-7-Dimethyl-8--1-D-ribityllumazine → Riboflavin + 4--1-D-Ribitylamino-5-aminouracil  (cytosol)
   Genes: 1613__SBML_DOTSBML_DOT__peg.871

4. ATP:riboflavin 5'-phosphotransferase (rxn00392_c), EC 2.7.1.26
   ATP + Riboflavin ⇌ ADP + FMN + H+  (cytosol)
   Genes: 1613__SBML_DOTSBML_DOT__peg.941 and 1613__SBML_DOTSBML_DOT__peg.941

5. ATP:FMN adenylyltransferase (rxn00122_c), EC 2.7.7.2
   ATP + FMN → PPi + FAD  (cytosol)
   Genes: 1613__SBML_DOTSBML_DOT__peg.941 and 1613__SBML_DOTSBML_DOT__peg.941

6. GTP 7,8-8,9-dihydrolase (diphosphate-forming) (rxn00300_c), EC 3.5.4.25
   3 H2O + GTP → PPi + Formate + 3 H+ + 2,5-Diamino-6-(5'-phosphoribosylamino)-4-pyrimidineone  (cytosol)
   Genes: 1613__SBML_DOTSBML_DOT__peg.872

7. 2,5-Diamino-6-hydroxy-4-(5-phosphoribosylamino)-pyrimidine 2-aminohydrolase (rxn02475_c), EC 3.5.4.26
   H2O + H+ + 2,5-Diamino-6-(5'-phosphoribosylamino)-4-pyrimidineone → NH3 + 5-Amino-6--5-phosphoribosylaminouracil  (cytosol)
   Genes: ((1613__SBML_DOTSBML_DOT__peg.869 or 1613__SBML_DOTSBML_DOT__peg.870) and (1613__SBML_DOTSBML_DOT__peg.869 or 1613__SBML_DOTSBML_DOT__peg.870)) or (1613__SBML_DOTSBML_DOT__peg.509 or 1613__SBML_DOTSBML_DOT__peg.510)

8. 5-amino-6-(5-phosphoribitylamino)uracil:NADP+ 1'-oxidoreductase (rxn02474_c), EC 1.1.1.193
   NADP + 5-Amino-6--5-phosphoribitylaminouracil ⇌ NADPH + H+ + 5-Amino-6--5-phosphoribosylaminouracil  (cytosol)
   Genes: (1613__SBML_DOTSBML_DOT__peg.869 or 1613__SBML_DOTSBML_DOT__peg.870) or (1613__SBML_DOTSBML_DOT__peg.869 or 1613__SBML_DOTSBML_DOT__peg.870)

Genes: 1613__SBML_DOTSBML_DOT__peg.1211, 1613__SBML_DOTSBML_DOT__peg.872, 1613__SBML_DOTSBML_DOT__peg.941, 1613__SBML_DOTSBML_DOT__peg.873, 1613__SBML_DOTSBML_DOT__peg.871, 1613__SBML_DOTSBML_DOT__peg.869, 1613__SBML_DOTSBML_DOT__peg.870, 1613__SBML_DOTSBML_DOT__peg.509, 1613__SBML_DOTSBML_DOT__peg.510